UDP-N-acetylmuramoyl-pentapeptide biosynthesis I (meso-diaminopimelate containing) in Blautia producta
Subsystem of YL58 (AGStecher/OMM12-Resource), a genome-scale metabolic model of Blautia producta. It holds 10 reactions and 9 genes.

1. glutamate racemase, EC 5.1.1.3
   L-Glutamate <=> D-Glutamate  (cytosol)
   Genes: QQQ94899_1

2. UDP-N-acetylmuramoyl-L-alanine:D-glutamate ligase(ADP-forming), EC 6.3.2.9
   ATP + D-Glutamate + UDP-N-acetylmuramoyl-L-alanine => Phosphate + H+ + ADP + UDP-N-acetylmuramoyl-L-alanyl-D-glutamate  (cytosol)
   Genes: QQQ92313_1

3. UDP-N-acetylmuramoyl-L-alanyl-D-glutamate:(L)-meso-2,6-diaminoheptanedioate gamma-ligase (ADP-forming), EC 6.3.2.13
   ATP + meso-2,6-Diaminopimelate + UDP-N-acetylmuramoyl-L-alanyl-D-glutamate => Phosphate + H+ + ADP + UDP-N-acetylmuramoyl-L-alanyl-D-gamma-glutamyl-meso-2-6-diaminopimelate  (cytosol)
   Genes: QQQ92293_1

4. UDP-N-acetylmuramoyl-L-alanyl-D-glutamyl-meso-2,6-diaminoheptanedioate:D-alanyl-D-alanine ligase(ADP-forming), EC 6.3.2.10
   ATP + Ala-Ala + UDP-N-acetylmuramoyl-L-alanyl-D-gamma-glutamyl-meso-2-6-diaminopimelate => Phosphate + H+ + ADP + UDP-N-acetylmuramoyl-L-alanyl-D-glutamyl-6-carboxy-L-lysyl-D-alanyl- D-alanine  (cytosol)
   Genes: QQQ94934_1

5. Phosphoenolpyruvate:UDP-N-acetyl-D-glucosamine 1-carboxyvinyl-transferase, EC 2.5.1.7
   Phosphoenolpyruvate + UDP-N-acetylglucosamine => Phosphate + UDP-N-acetylglucosamine enolpyruvate  (cytosol)
   Genes: QQQ91208_1 or QQQ92314_1

6. UDP-N-acetylmuramate:NADP+ oxidoreductase, EC 1.3.1.98, 1.1.1.158
   H+ + NADH + UDP-N-acetylglucosamine enolpyruvate => NAD + UDP-MurNAc  (cytosol)
   Genes: QQQ94649_1

7. UDP-N-acetylmuramate:L-alanine ligase (ADP-forming), EC 6.3.2.8
   ATP + L-Alanine + UDP-MurNAc => Phosphate + H+ + ADP + UDP-N-acetylmuramoyl-L-alanine  (cytosol)
   Genes: QQQ94874_1

8. UDP-N-acetylmuramate:NADP+ oxidoreductase, EC 1.3.1.98, 1.1.1.158
   H+ + NADPH + UDP-N-acetylglucosamine enolpyruvate => NADP + UDP-MurNAc  (cytosol)
   Genes: QQQ94649_1

9. D-AlanineD-Alanine ligase (ADP-forming), EC 6.3.2.4
   ATP + 2 D-Alanine => Phosphate + H+ + ADP + Ala-Ala  (cytosol)
   Genes: QQQ94935_1

10. UDP-N-acetylmuramoyl-L-alanyl-D-glutamyl-L-lysine:alanyl-D-alanine ligase (ADP-forming), EC 6.3.2.10
   ATP + Ala-Ala + UDP-N-acetylmuramoyl-L-alanyl-D-glutamyl-L-lysine => Phosphate + H+ + ADP + UDP-N-acetylmuramoyl-L-alanyl-D-glutamyl-L-lysyl-D-alanyl-D-alanine  (cytosol)
   Genes: QQQ94934_1

Genes: QQQ94899_1, QQQ91208_1, QQQ92314_1, QQQ94935_1, QQQ92313_1, QQQ92293_1, QQQ94649_1, QQQ94874_1, QQQ94934_1